Pathway: 2-Oxocarboxylic acid metabolism - Streptococcus pneumoniae SPN994039 (serotype 3)
KEGG pathway spno01210
Organism: Streptococcus pneumoniae SPN994039 (serotype 3) (Prokaryotes > Bacteria > Bacilli > Streptococcus)
The steps and any description are KEGG's general ones. This genome's genes are matched to them by orthology.
Class: Pathway map

2-Oxocarboxylic acids, also called 2-oxo acids and alpha-keto acids, are the most elementary set of metabolites that includes pyruvate (2-oxopropanoate), 2-oxobutanoate, oxaloacetate (2-oxosuccinate) and 2-oxoglutarate. This diagram illustrates the architecture of chain extension and modification reaction modules for 2-oxocarboxylic acids. The chain extension module RM001 is a tricarboxylic pathway where acetyl-CoA derived carbon is used to extend the chain length by one. The chain modification modules RM002 (including RM032) and RM033, together with a reductive amination step (RC00006 or RC00036), generate basic and branched-chain amino acids, respectively. The modification module RM030 is used in the biosynthesis of glucosinolates, a class of plant secondary metabolites, for conversion to oxime followed by addition of thio-glucose moiety. Furthermore, the chain extension from 2-oxoadipate to 2-oxosuberate is followed by coenzyme B biosynthesis in methonogenic archaea.

## Valine/isoleucine biosynthesis, pyruvate => valine / 2-oxobutanoate => isoleucine (module M00019, complete in this genome)
1. Pyruvate => (S)-2-Acetolactate. (S)-2-Acetolactate + CO2 <=> 2 Pyruvate (R00226, EC 2.2.1.6). Catalysed by acetolactate synthase I/II/III large subunit: alsS (SPN994039_04230); acetolactate synthase I/III small subunit: ilvH (SPN994039_04240).
2. (S)-2-Acetolactate <=> 3-Hydroxy-3-methyl-2-oxobutanoic acid (R05071, EC 1.1.1.86). Catalysed by ketol-acid reductoisomerase: ilvC (SPN994039_04250).
3. 3-Hydroxy-3-methyl-2-oxobutanoic acid => (R)-2,3-Dihydroxy-3-methylbutanoate. (R)-2,3-Dihydroxy-3-methylbutanoate + NADP+ <=> 3-Hydroxy-3-methyl-2-oxobutanoic acid + NADPH + H+ (R04440, EC 1.1.1.86). Catalysed by ketol-acid reductoisomerase: ilvC.
Alternative to steps 2-3: (S)-2-Acetolactate => (R)-2,3-Dihydroxy-3-methylbutanoate. (R)-2,3-Dihydroxy-3-methylbutanoate + NADP+ <=> (S)-2-Acetolactate + NADPH + H+ (R04439, EC 1.1.1.86). Catalysed by ketol-acid reductoisomerase: ilvC.
4. (R)-2,3-Dihydroxy-3-methylbutanoate => 3-Methyl-2-oxobutanoic acid. (R)-2,3-Dihydroxy-3-methylbutanoate <=> 3-Methyl-2-oxobutanoic acid + H2O (R04441, EC 4.2.1.9). Catalysed by dihydroxy-acid dehydratase: ilvD (SPN994039_18720).
5. 3-Methyl-2-oxobutanoic acid <=> L-Valine. L-Valine + 2-Oxoglutarate <=> 3-Methyl-2-oxobutanoic acid + L-Glutamate (R01214, EC 2.6.1.42). Catalysed by branched-chain amino acid aminotransferase: SPN994039_07570, SPN994039_09460.
6. New starting compound: 2-Oxobutanoate => (S)-2-Aceto-2-hydroxybutanoate. Pyruvate + 2-Oxobutanoate <=> (S)-2-Aceto-2-hydroxybutanoate + CO2 (R08648, EC 2.2.1.6). Catalysed by acetolactate synthase I/II/III large subunit: alsS; acetolactate synthase I/III small subunit: ilvH.
7. (S)-2-Aceto-2-hydroxybutanoate <=> (R)-3-Hydroxy-3-methyl-2-oxopentanoate (R05069, EC 1.1.1.86). Catalysed by ketol-acid reductoisomerase: ilvC.
8. (R)-3-Hydroxy-3-methyl-2-oxopentanoate => (R)-2,3-Dihydroxy-3-methylpentanoate. (R)-2,3-Dihydroxy-3-methylpentanoate + NADP+ <=> (R)-3-Hydroxy-3-methyl-2-oxopentanoate + NADPH + H+ (R05068, EC 1.1.1.86). Catalysed by ketol-acid reductoisomerase: ilvC.
9. (R)-2,3-Dihydroxy-3-methylpentanoate => (S)-3-Methyl-2-oxopentanoic acid. (R)-2,3-Dihydroxy-3-methylpentanoate <=> (S)-3-Methyl-2-oxopentanoic acid + H2O (R05070, EC 4.2.1.9). Catalysed by dihydroxy-acid dehydratase: ilvD.
10. (S)-3-Methyl-2-oxopentanoic acid <=> L-Isoleucine. L-Isoleucine + 2-Oxoglutarate <=> (S)-3-Methyl-2-oxopentanoic acid + L-Glutamate (R02199, EC 2.6.1.42). Catalysed by branched-chain amino acid aminotransferase: SPN994039_07570, SPN994039_09460.

## Further reactions
N-Acetyl-L-glutamate 5-semialdehyde => N-Acetylornithine. N-Acetylornithine + 2-Oxoglutarate <=> N-Acetyl-L-glutamate 5-semialdehyde + L-Glutamate (R02283, EC 2.6.1.11). Catalysed by acetylornithine/N-succinyldiaminopimelate aminotransferase: SPN994039_09490.
(R)-2-Methylmalate => 2-Methylmaleate. (R)-2-Methylmalate <=> 2-Methylmaleate + H2O (R03896, EC 4.2.1.35). Catalysed by 3-isopropylmalate/(R)-2-methylmalate dehydratase small subunit: SPN994039_11120.
2-Methylmaleate => D-erythro-3-Methylmalate. 2-Methylmaleate + H2O <=> D-erythro-3-Methylmalate (R03898, EC 4.2.1.35). Catalysed by 3-isopropylmalate/(R)-2-methylmalate dehydratase small subunit: SPN994039_11120.
alpha-Isopropylmalate => 2-Isopropylmaleate. alpha-Isopropylmalate <=> 2-Isopropylmaleate + H2O (R03968, EC 4.2.1.33). Catalysed by 3-isopropylmalate/(R)-2-methylmalate dehydratase small subunit: SPN994039_11120.
2-Isopropylmaleate => (2R,3S)-3-Isopropylmalate. (2R,3S)-3-Isopropylmalate <=> 2-Isopropylmaleate + H2O (R04001, EC 4.2.1.33). Catalysed by 3-isopropylmalate/(R)-2-methylmalate dehydratase small subunit: SPN994039_11120.
L-Aspartate => 4-Phospho-L-aspartate. ATP + L-Aspartate <=> ADP + 4-Phospho-L-aspartate (R00480, EC 2.7.2.4). Catalysed by aspartate kinase: SPN994039_03950.
4-Phospho-L-aspartate => L-Aspartate 4-semialdehyde. L-Aspartate 4-semialdehyde + Orthophosphate + NADP+ <=> 4-Phospho-L-aspartate + NADPH + H+ (R02291, EC 1.2.1.11). Catalysed by aspartate-semialdehyde dehydrogenase: asd (SPN994039_09030).
2-Oxoglutarate <=> L-Glutamate. L-Alanine + 2-Oxoglutarate <=> Pyruvate + L-Glutamate (R00258, EC 2.6.1.2). Catalysed by alanine-synthesizing transaminase: SPN994039_17470.
2-Oxoglutarate => Succinyl-CoA. 2-Oxoglutarate + CoA + NAD+ <=> Succinyl-CoA + CO2 + NADH + H+ (R08549, EC 1.2.1.105). Catalysed by dihydrolipoyl dehydrogenase: acoL (SPN994039_10350).
2-Oxoadipate => Glutaryl-CoA. 2-Oxoadipate + CoA + NAD+ <=> Glutaryl-CoA + CO2 + NADH + H+ (R01933, EC 1.2.1.-). Catalysed by dihydrolipoyl dehydrogenase: acoL.
Pyruvate => Acetyl-CoA. Pyruvate + CoA + NAD+ <=> Acetyl-CoA + CO2 + NADH + H+ (R00209, EC 1.2.1.104). Catalysed by pyruvate dehydrogenase E1 component subunit alpha: pdhA (SPN994039_10380); pyruvate dehydrogenase E1 component subunit beta: pdhB (SPN994039_10370); dihydrolipoyl dehydrogenase: acoL; pyruvate dehydrogenase E2 component (dihydrolipoyllysine-residue acetyltransferase): acoC (SPN994039_10360).
(S)-2-Acetolactate => (R)-Acetoin. (S)-2-Acetolactate <=> (R)-Acetoin + CO2 (R02948, EC 4.1.1.5). Catalysed by acetolactate decarboxylase: aldB (SPN994039_12130).
3-Methyl-2-oxobutanoic acid => 2-Methylpropanoyl-CoA. 3-Methyl-2-oxobutanoic acid + CoA + NAD+ <=> 2-Methylpropanoyl-CoA + CO2 + NADH + H+ (R01210, EC 1.2.1.25). Catalysed by dihydrolipoyl dehydrogenase: acoL.
2-Oxobutanoate <=> (S)-2-Aminobutanoate. (S)-2-Aminobutanoate + 2-Oxoglutarate <=> 2-Oxobutanoate + L-Glutamate (R10991, EC 2.6.1.42). Catalysed by branched-chain amino acid aminotransferase: SPN994039_07570, SPN994039_09460.
(S)-3-Methyl-2-oxopentanoic acid => (S)-2-Methylbutanoyl-CoA. (S)-3-Methyl-2-oxopentanoic acid + CoA + NAD+ <=> (S)-2-Methylbutanoyl-CoA + CO2 + NADH + H+ (R03171, EC 1.2.1.25). Catalysed by dihydrolipoyl dehydrogenase: acoL.
alpha-Isopropylmalate => (2R,3S)-3-Isopropylmalate. (2R,3S)-3-Isopropylmalate <=> alpha-Isopropylmalate (R10170, EC 4.2.1.33). Catalysed by 3-isopropylmalate/(R)-2-methylmalate dehydratase small subunit: SPN994039_11120.
4-Methyl-2-oxopentanoate <=> L-Leucine. L-Leucine + 2-Oxoglutarate <=> 4-Methyl-2-oxopentanoate + L-Glutamate (R01090, EC 2.6.1.42). Catalysed by branched-chain amino acid aminotransferase: SPN994039_07570, SPN994039_09460.
4-Methyl-2-oxopentanoate => 3-Methylbutanoyl-CoA. 4-Methyl-2-oxopentanoate + CoA + NAD+ <=> 3-Methylbutanoyl-CoA + CO2 + NADH + H+ (R01651, EC 1.2.1.25). Catalysed by dihydrolipoyl dehydrogenase: acoL.
Links 2-Oxo-5-methylthiopentanoic acid and Homomethionine. 2-Oxo-5-methylthiopentanoic acid + L-Amino acid <=> Homomethionine + 2-Oxo acid (R08622, EC 2.6.1.-). Catalysed by branched-chain amino acid aminotransferase: SPN994039_07570, SPN994039_09460.
Links 2-Oxo-6-methylthiohexanoic acid and Dihomomethionine. 2-Oxo-6-methylthiohexanoic acid + L-Amino acid <=> Dihomomethionine + 2-Oxo acid (R08626, EC 2.6.1.-). Catalysed by branched-chain amino acid aminotransferase: SPN994039_07570, SPN994039_09460.

## Modules complete in this genome
Valine/isoleucine biosynthesis, pyruvate => valine / 2-oxobutanoate => isoleucine (M00019)
Pyruvate oxidation, pyruvate => acetyl-CoA (M00307)

## Related pathways
Citrate cycle (TCA cycle); Arginine biosynthesis; Alanine, aspartate and glutamate metabolism; Glycine, serine and threonine metabolism; Cysteine and methionine metabolism; Valine, leucine and isoleucine biosynthesis; Lysine biosynthesis; Pyruvate metabolism; Propanoate metabolism; Methane metabolism
